Valine, leucine and isoleucine degradation in Microcystis aeruginosa PCC 9806
Subsystem of Microcystis_aeruginosa_PCC_9806_net_KBase_model (jackmeersman/ComputationalBiologyResearch), a genome-scale metabolic model of Microcystis aeruginosa PCC 9806. It holds 5 reactions and 3 genes.
The model file names no subsystems; reactions are grouped by the subsystem or pathway that their identifiers have in BiGG, VMH, KEGG or MetaCyc, so a group may be only a fragment of its pathway.

1. L-Isoleucine:2-oxoglutarate aminotransferase (rxn01575_c0), EC 2.6.1.42
   2-Oxoglutarate + L-Isoleucine ⇌ L-Glutamate + 3MOP  (cytosol_0)
   Genes: kb|g.24953.CDS.3593

2. L-Valine:2-oxoglutarate aminotransferase (rxn00903_c0), EC 2.6.1.42, 2.6.1.6
   2-Oxoglutarate + L-Valine ⇌ L-Glutamate + 3-Methyl-2-oxobutanoate  (cytosol_0)
   Genes: kb|g.24953.CDS.3593

3. L-Leucine:2-oxoglutarate aminotransferase (rxn00806_c0), EC 2.6.1.42, 2.6.1.6, 2.6.1.67
   2-Oxoglutarate + L-Leucine ⇌ L-Glutamate + 4MOP  (cytosol_0)
   Genes: kb|g.24953.CDS.3593

4. (2S)-alpha-Leucine 2,3-aminomutase (rxn00807_c0), EC 5.4.3.7
   L-Leucine ⇌ L-beta-Leucine  (cytosol_0)
   Genes: kb|g.24953.CDS.3838

5. acetyl CoA propanoyl CoA 2 C acetyltransferase (rxn00676_c0), EC 2.3.1.16, 2.3.1.9
   Acetyl-CoA + Propionyl-CoA ⇌ CoA + 2-Methylacetoacetyl-CoA  (cytosol_0)
   Genes: kb|g.24953.CDS.2693

Genes: kb|g.24953.CDS.3593, kb|g.24953.CDS.3838, kb|g.24953.CDS.2693